One subsystem of output_pathwaytools_LF82 (PaulineGHG/aucomana), a genome-scale metabolic model of an organism or community that the file does not name: 8 reactions and 10 genes.

- (S)-malate ⇌ H2O + fumarate in the cytosol. Fumarate hydratase class II, encoded by (LF82_0777) or (LF82_0778) or (LF82_0776).
- an electron-transfer quinone + succinate ⇌ an electron-transfer quinol + fumarate in the cytosol. Succinate dehydrogenase hydrophobic membrane anchor, encoded by LF82_2100.
- an electron-transfer quinone + (S)-malate ⇌ an electron-transfer quinol + oxaloacetate in the cytosol. Malate:quinone oxidoreductase, encoded by LF82_1386.
- acetyl-CoA + H2O + oxaloacetate → citrate + CoA + H+ in the cytosol. Citrate synthase, encoded by LF82_0875.
- citrate ⇌ cis-aconitate + H2O in the cytosol. aconitate hydratase 2, encoded by (LF82_0018) or (LF82_0019).
- cis-aconitate + H2O ⇌ D-threo-isocitrate in the cytosol. cis-aconitate hydratase, encoded by (LF82_0018) or (LF82_0019).
- D-threo-isocitrate + NADP+ ⇌ 2-oxoglutarate + CO2 + NADPH in the cytosol. Isocitrate dehydrogenase [NadP], encoded by LF82_1086.
- phosphoenolpyruvate + hydrogencarbonate → phosphate + oxaloacetate in the cytosol. Phosphoenolpyruvate carboxylase, encoded by LF82_1696.

Subsystem: partial TCA cycle (obligate autotrophs)